Mismatch repair - Bordetella genomosp. 13
KEGG pathway bgm03430
Organism: Bordetella genomosp. 13 (Prokaryotes > Bacteria > Betaproteobacteria > Bordetella)
Derived from the reference map by orthology, which does not show that the pathway is active here.
Only part of this genome's gene assignments is listed here.
Class: Genetic Information Processing > Replication and repair

Genes:
* ligA (CAL15_17045): DNA ligase (NAD(+)) LigA [K01972; EC 6.5.1.2]
* CAL15_11145: DNA polymerase III subunit alpha [K02337; EC 2.7.7.7]
* CAL15_00010: DNA polymerase III subunit beta [K02338; EC 2.7.7.7]
* CAL15_16690: DNA polymerase III subunit chi [K02339; EC 2.7.7.7]
* CAL15_11050: DNA polymerase III subunit delta [K02340; EC 2.7.7.7]
* CAL15_07530: DNA polymerase III subunit delta' [K02341; EC 2.7.7.7]
* CAL15_15530: DNA polymerase III subunit epsilon [K02342; EC 2.7.7.7]
* CAL15_20330: DNA polymerase III subunit epsilon [K02342; EC 2.7.7.7]
* CAL15_13495: DNA polymerase III subunit gamma/tau [K02343; EC 2.7.7.7]
* CAL15_03325: single-stranded DNA-binding protein [K03111]
* CAL15_18715: single-stranded DNA-binding protein [K03111]
* CAL15_23315: single-stranded DNA-binding protein [K03111]
* CAL15_11910: DNA mismatch repair protein MutS [K03555]
* CAL15_19385: DNA mismatch repair protein MutL [K03572]
* CAL15_14670: exodeoxyribonuclease VII large subunit [K03601; EC 3.1.11.6]
* CAL15_15215: exodeoxyribonuclease VII small subunit [K03602; EC 3.1.11.6]
* CAL15_09550: DNA helicase II [K03657; EC 5.6.2.4]
* CAL15_11330: ATP-dependent DNA helicase [K03657; EC 5.6.2.4]
* CAL15_09325: single-stranded-DNA-specific exonuclease RecJ [K07462; EC 3.1.-.-]
